One subsystem of Lactobacillus iners SPIN 1401G (Tjmoutinho/Lactobacillus), a genome-scale metabolic model of Lactobacillus iners SPIN 1401G: 8 reactions and 5 genes.
The model file names no subsystems; reactions are grouped by the subsystem or pathway that their identifiers have in BiGG, VMH, KEGG or MetaCyc, so a group may be only a fragment of its pathway.

1. 2-amino-4-hydroxy-6-(D-erythro-1,2,3-trihydroxypropyl)-7,8-dihydropteridine glycolaldehyde-lyase, EC 4.1.2.25
   Dihydroneopterin ⇌ Glycolaldehyde + 6-hydroxymethyl dihydropterin  (cytosol)
   Genes: 879295_._3_._peg_._1103

2. ATP:2-amino-4-hydroxy-6-hydroxymethyl-7,8-dihydropteridine 6'-pyrophosphotransferase, EC 2.7.6.3
   ATP + 6-hydroxymethyl dihydropterin ⇌ AMP + H+ + 2-Amino-4-hydroxy-6-hydroxymethyl-7-8-dihydropteridinediphosphate  (cytosol)
   Genes: 879295_._3_._peg_._1102

3. GTP 8,9-hydrolase, EC 3.5.4.16
   H2O + GTP → Formamidopyrimidine nucleoside triphosphate  (cytosol)
   Genes: 879295_._3_._peg_._1101

4. formamidopyrimidine nucleoside triphosphate amidohydrolase, EC 3.5.4.16
   H2O + Formamidopyrimidine nucleoside triphosphate ⇌ Formate + H+ + 2,5-Diaminopyrimidine nucleoside triphosphate  (cytosol)
   Genes: 879295_._3_._peg_._1101

5. 2,5-Diaminopyrimidine nucleoside triphosphate mutase, EC 3.5.4.16
   2,5-Diaminopyrimidine nucleoside triphosphate ⇌ 2,5-Diamino-6-(5'-triphosphoryl-3',4'-trihydroxy-2'-oxopentyl)- amino-4-oxopyrimidine  (cytosol)
   Genes: 879295_._3_._peg_._1101

6. 2-Amino-4-hydroxy-6-(erythro-1,2,3-trihydroxypropyl) dihydropteridine triphosphate hydrolase, EC 3.5.4.16
   2,5-Diamino-6-(5'-triphosphoryl-3',4'-trihydroxy-2'-oxopentyl)- amino-4-oxopyrimidine → H2O + 7,8-Dihydroneopterin 3'-triphosphate  (cytosol)
   Genes: 879295_._3_._peg_._1101

7. 7,8-dihydropteroate:L-glutamate ligase (ADP-forming), EC 6.3.2.12, 6.3.2.17
   ATP + L-Glutamate + Dihydropteroate → ADP + Phosphate + H+ + Dihydrofolate  (cytosol)
   Genes: (879295_._3_._peg_._1057 or 879295_._3_._peg_._1100) and (879295_._3_._peg_._1057 or 879295_._3_._peg_._1100)

8. Tetrahydrofolate:L-glutamate gamma-ligase (ADP-forming), EC 6.3.2.17
   ATP + L-Glutamate + Tetrahydrofolate → ADP + Phosphate + H+ + THF-L-glutamate  (cytosol)
   Genes: (879295_._3_._peg_._1057 or 879295_._3_._peg_._1100) and (879295_._3_._peg_._1057 or 879295_._3_._peg_._1100)

Genes: 879295_._3_._peg_._1103, 879295_._3_._peg_._1101, 879295_._3_._peg_._1102, 879295_._3_._peg_._1057, 879295_._3_._peg_._1100

Subsystem: Folate biosynthesis